allOutput (diCenzo-GC/S_meliloti_pSymA_swapping): Streptomycin biosynthesis
Organism: an organism or community that the file does not name
6 reactions and 10 genes.
The model file names no subsystems; reactions are grouped by the subsystem or pathway that their identifiers have in BiGG, VMH, KEGG or MetaCyc, so a group may be only a fragment of its pathway.

reaction | equation | compartment | EC | gene rule | PMID
dTTP:alpha-D-glucose-1-phosphate thymidylyltransferase | TTP + Glucose-1-phosphate <-> dTDPglucose + PPi | cytosol | 2.7.7.24 | Annotated_BL225C.CDS.12494 | -
dTDPglucose 4,6-hydro-lyase | dTDPglucose -> H2O + dTDP-4-oxo-6-deoxy-D-glucose | cytosol | 4.2.1.46 | Annotated_BL225C.CDS.13677 or Annotated_BL225C.CDS.12492 | -
dTDP-4-dehydro-6-deoxy-D-glucose 3,5-epimerase | dTDP-4-oxo-6-deoxy-D-glucose <-> dTDP-4-oxo-L-rhamnose | cytosol | 5.1.3.13 | Annotated_BL225C.CDS.12493 or Annotated_BL225C.CDS.13675 | -
dTDP-6-deoxy-L-mannose:NADP+ 4-oxidoreductase | NADP + dTDP-rhamnose <-> H+ + NADPH + dTDP-4-oxo-L-rhamnose | cytosol | 1.1.1.133 | Annotated_BL225C.CDS.12491 | -
1D-myo-Inositol 3-phosphate phosphahydrolase | H2O + Inositol 3-phosphate -> H+ + Phosphate + L-Inositol | cytosol | 3.1.3.25 | Annotated_BL225C.CDS.6572 or Annotated_BL225C.CDS.13023 or Annotated_BL225C.CDS.9742 | -
ATP:D-glucose 6-phosphotransferase | ATP + D-Glucose <-> ADP + D-glucose-6-phosphate | cytosol | 2.7.1.1, 2.7.1.2 | Annotated_BL225C.CDS.10403 | -